Pathway: alpha-Linolenic acid metabolism - Bacillus velezensis TrigoCor1448
KEGG pathway bamt00592
Organism: Bacillus velezensis TrigoCor1448 (Prokaryotes > Bacteria > Bacilli > Bacillus)
Genes are placed on KEGG's reference pathway by orthology. The organism may not use every step.
Class: Metabolism > Lipid metabolism

Reactions
- 3-Oxo-OPC8-CoA => OPC6-CoA. OPC6-CoA + Acetyl-CoA <=> CoA + 3-Oxo-OPC8-CoA (R07891, EC 2.3.1.16). Catalysed by acetyl-CoA acyltransferase: AJ82_16945.
- 3-Oxo-OPC6-CoA => OPC4-CoA. OPC4-CoA + Acetyl-CoA <=> CoA + 3-Oxo-OPC6-CoA (R07895, EC 2.3.1.16). Catalysed by acetyl-CoA acyltransferase: AJ82_16945.
- 3-Oxo-OPC4-CoA => (+)-7-Isojasmonic acid CoA. (+)-7-Isojasmonic acid CoA + Acetyl-CoA <=> CoA + 3-Oxo-OPC4-CoA (R07899, EC 2.3.1.16). Catalysed by acetyl-CoA acyltransferase: AJ82_16945.
